# De Novo Triacylglycerol Biosynthesis TG(18:1(11Z)/22:6(4Z,7Z,10Z,13Z,16Z,19Z)/18:3(9Z,12Z,15Z)) (SMP0154973)

Organism: Bos taurus
Category: Metabolite Pathway / Metabolic
Propagated by homology from SMP0022131

## Summary
A triglyceride (TG, triacylglycerol, TAG, or triacylglyceride) is an ester derived from glycerol and three fatty acids. Triglycerides are the main constituents of body fat in humans and other animals, as well as vegetable fat. They are also present in the blood to enable the bidirectional transference of adipose fat and blood glucose from the liver, and are a major component of human skin oils. (Wikipedia) De novo biosynthesis of triglycerides is also known as the phosphatidic acid pathway, and it is mainly associated with the liver and adipose tissue. All membrane-localized enzymes are coloured dark green in the image. First, dihydroxyacetone phosphate (or glycerone phosphate) from glycolysis is used by the cytosolic enzyme glycerol-3-phosphate dehydrogenase [NAD(+)] to synthesize sn-glycerol 3-phosphate. Second, the mitochondrial outer membrane enzyme glycerol-3-phosphate acyltransferase esterifies an acyl-group to the sn-1 position of sn-glycerol 3-phosphate to form 1-acyl-sn-glycerol 3-phosphate (lysophosphatidic acid or LPA). The next three steps are localized to the endoplasmic reticulum membrane. The enzyme 1-acyl-sn-glycerol-3-phosphate acyltransferase converts LPA into phosphatidic acid (1,2-diacyl-sn-glycerol 3-phosphate) by esterifying an acyl-group to the sn-2 position of the glycerol backbone. Next, magnesium-dependent phosphatidate phosphatase catalyzes the conversion of phosphatidic acid into diacylglycerol. Last, the enzyme diacylglycerol O-acyltransferase synthesizes triacylglycerol from diacylglycerol and a fatty acyl-CoA.

## Reactions among these elements
1. Dihydroxyacetone phosphate + NADH => Glycerol 3-phosphate + NAD; catalysed by Glycerol-3-phosphate dehydrogenase [NAD(+)], cytoplasmic (GPD1)
2. cis-Vaccenoyl-CoA + Glycerol 3-phosphate => Coenzyme A + LysoPA(18:1(11Z)/0:0); catalysed by Glycerol-3-phosphate acyltransferase (GNPAT), glycerol-3-phosphate acyltransferase
3. LysoPA(18:1(11Z)/0:0) + Docosahexaenoyl-CoA => Coenzyme A + PA(18:1(11Z)/22:6(4Z,7Z,10Z,13Z,16Z,19Z)); catalysed by 1-Acyl-sn-glycerol-3-phosphate acyltransferase (AGPAT1)
4. PA(18:1(11Z)/22:6(4Z,7Z,10Z,13Z,16Z,19Z)) + Water => DG(18:1(11Z)/22:6(4Z,7Z,10Z,13Z,16Z,19Z)/0:0) + Phosphate; catalysed by Phosphatidate phosphatase
5. DG(18:1(11Z)/22:6(4Z,7Z,10Z,13Z,16Z,19Z)/0:0) + α-Linolenoyl-CoA => TG(18:1(11Z)/22:6(4Z,7Z,10Z,13Z,16Z,19Z)/18:3(9Z,12Z,15Z)) + Coenzyme A; catalysed by Diacylglycerol O-acyltransferase

## Proteins
Glycerol-3-phosphate dehydrogenase [NAD(+)], cytoplasmic (GPD1, Q5EA88)

## Metabolites
cis-Vaccenoyl-CoA; Coenzyme A; DG(18:1(11Z)/22:6(4Z,7Z,10Z,13Z,16Z,19Z)/0:0); Dihydroxyacetone phosphate; Docosahexaenoyl-CoA; Glycerol 3-phosphate; Hydrogen Ion; LysoPA(18:1(11Z)/0:0); NAD; NADH; PA(18:1(11Z)/22:6(4Z,7Z,10Z,13Z,16Z,19Z)); Phosphate; TG(18:1(11Z)/22:6(4Z,7Z,10Z,13Z,16Z,19Z)/18:3(9Z,12Z,15Z)); Water; α-Linolenoyl-CoA

## References
PMID 16305752, PMID 16276094, PMID 11860120, PMID 19393038, PMID 11827942, PMID 12077321